Gut microbiome atlas model msp_0347: Nitrogen metabolism
Organism: Clostridium paraputrificum (metagenomic species pangenome msp_0347)
7 reactions.
The model file names no subsystems; reactions are grouped by the subsystem or pathway that their identifiers have in BiGG, VMH, KEGG or MetaCyc, so a group may be only a fragment of its pathway.

1. Carbonic acid hydro-lyase, EC 4.2.1.1
   H+ + H2CO3 ⇌ H2O + CO2  (cytosol)

2. Ammonia:(acceptor) oxidoreductase, EC 1.7.1.10, 1.7.99.1
   NADH + 2 H+ + Hydroxylamine → H2O + NAD + NH3  (cytosol)

3. Nitrile aminohydrolase, EC 3.5.5.1, 3.5.5.2, 3.5.5.5, 3.5.5.7
   2 H2O + R-CN ⇌ NH3 + Carboxylic acid  (cytosol)

4. ATP:carbamate phosphotransferase, EC 2.7.2.2
   ADP + Carbamoylphosphate → ATP + H+ + Carbamate  (cytosol)

5. ammonium-hydroxide:NADP+ oxidoreductase, EC 1.7.1.4
   H2O + 3 NAD + NH4OH → 3 NADH + 3 H+ + Nitrite  (cytosol)

6. Ammonia:ferredoxin oxidoreductase, EC 1.7.7.1
   8 H+ + Nitrite + 6 Reducedferredoxin → 2 H2O + NH3 + 6 Oxidizedferredoxin  (cytosol)

7. ethylnitronate:oxygen 2-oxidoreductase (nitrite-forming), EC 1.13.12.16
   O2 + FMNH2 + Ethylnitronate → H2O + FMN + Acetaldehyde + Nitrite  (cytosol)